A KEGG organism pathway
Organism: Burkholderia sp. HB1 (Prokaryotes > Bacteria > Betaproteobacteria > Burkholderia)
The steps and any description are KEGG's general ones. This genome's genes are matched to them by orthology.

[Reaction sequence 1]
(1) Acetyl-CoA <=> Acetyl phosphate. Acetyl-CoA + Orthophosphate <=> CoA + Acetyl phosphate (R00230, EC 2.3.1.8). Catalysed by phosphate acetyltransferase: AC233_31445, AC233_32240.
(2) Acetyl phosphate <=> Acetate. ATP + Acetate <=> ADP + Acetyl phosphate (R00315, EC 2.7.2.1). Catalysed by acetate kinase: AC233_20110, AC233_32235.

[Further reactions]
* L-Cysteate => Taurine. L-Cysteate <=> Taurine + CO2 (R01682, EC 4.1.1.15). Catalysed by glutamate decarboxylase: AC233_21285.
* L-Glutamate => 2-Oxoglutarate. L-Glutamate + NAD+ + H2O <=> 2-Oxoglutarate + Ammonia + NADH + H+ (R00243, EC 1.4.1.2). Catalysed by glutamate dehydrogenase: AC233_28870.
* Taurine => 5-L-Glutamyl-taurine. (5-L-Glutamyl)-peptide + Taurine <=> Peptide + 5-L-Glutamyl-taurine (R01687, EC 2.3.2.2). Catalysed by gamma-glutamyltranspeptidase / glutathione hydrolase: AC233_12670, AC233_27945, AC233_32465.
* L-Alanine <=> Pyruvate. L-Alanine + NAD+ + H2O <=> Pyruvate + Ammonia + NADH + H+ (R00396, EC 1.4.1.1). Catalysed by alanine dehydrogenase: AC233_23540.
* 3-Sulfino-L-alanine => Hypotaurine. 3-Sulfino-L-alanine <=> Hypotaurine + CO2 (R02466, EC 4.1.1.15). Catalysed by glutamate decarboxylase: AC233_21285.

Name of this pathway: Taurine and hypotaurine metabolism - Burkholderia sp. HB1
KEGG pathway buq00430
Class: Metabolism > Metabolism of other amino acids

[Modules complete in this genome]
* Phosphate acetyltransferase-acetate kinase pathway, acetyl-CoA => acetate (M00579)
